A KEGG organism pathway
Organism: Chlamydia psittaci RD1 (Prokaryotes > Bacteria > Chlamydiota > Chlamydia)
Derived from the reference map by orthology, which does not show that the pathway is active here.

Reactions
* [Dihydrolipoyllysine-residue succinyltransferase] S-glutaryldihydrolipoyllysine => Glutaryl-CoA. Glutaryl-CoA + Enzyme N6-(dihydrolipoyl)lysine <=> CoA + [Dihydrolipoyllysine-residue succinyltransferase] S-glutaryldihydrolipoyllysine (R02571, EC 2.3.1.61). Catalysed by 2-oxoglutarate dehydrogenase E2 component (dihydrolipoamide succinyltransferase): Cpsi_2311, sucB (Cpsi_4131).
* Enzyme N6-(dihydrolipoyl)lysine => Enzyme N6-(lipoyl)lysine. Enzyme N6-(dihydrolipoyl)lysine + NAD+ <=> Enzyme N6-(lipoyl)lysine + NADH + H+ (R07618, EC 1.8.1.4). Catalysed by dihydrolipoyl dehydrogenase: pdhD (Cpsi_9191).

Name of this pathway: Lysine degradation - Chlamydia psittaci RD1
KEGG pathway chr00310
Class: Metabolism > Amino acid metabolism
